32021.6 (emmamglass/PATHGENN): Cysteine and methionine metabolism
Organism: Campylobacter jejuni subsp. doylei
23 reactions and 22 genes.
The model file names no subsystems; reactions are grouped by the subsystem or pathway that their identifiers have in BiGG, VMH, KEGG or MetaCyc, so a group may be only a fragment of its pathway.
Identifiers like cjd:JJD26997_2102 are KEGG genes, often of other species, which seem to stand in for this genome's matching genes.

reaction | equation | compartment | EC | gene rule | PMID
rxn33981_c: Homoserine O-Succinyltransferase | Succinyl-CoA + L-Homoserine → O-Succinyl-L-homoserine + CoA | cytosol | 2.3.1.46 | ccol:BN865_03730c | -
rxn01303_c: Acetyl-CoA:L-homoserine O-acetyltransferase | Acetyl-CoA + L-Homoserine → O-Acetyl-L-homoserine + CoA | cytosol | 2.3.1.31 | ccol:BN865_03730c | -
rxn35281_c: O-Acetyl-L-Homoserine:Hydrogen Sulfide S-(3-Amino-3-Carboxypropyl)Transferase | H2S + O-Acetyl-L-homoserine → Homocysteine + Acetate | cytosol | 2.5.1.49, 4.2.99.10 | cjd:JJD26997_2102 | -
rxn35284_c: 5-Methyltetrahydropteroyltriglutamate---Homocysteine S-Methyltransferase | 5-Methyltetrahydropteroyltri-L-glutamate + Homocysteine → Tetrahydropteroyltri-L-glutamate + L-Methionine | cytosol | 2.1.1.14 | cjd:JJD26997_0528 | -
rxn28979_c: Methionine Adenosyltransferase | H2O + ATP + L-Methionine → Phosphate + PPi + S-Adenosyl-L-methionine + H+ | cytosol | 2.5.1.6 | cjd:JJD26997_0626 | -
rxn35283_c: DNA (cytosine-5-)-methyltransferase | DNA cytosine + S-Adenosyl-L-methionine ⇌ DNA 5-methylcytosine + S-Adenosyl-homocysteine + H+ | cytosol | 2.1.1.37 | mbh:MMB_0688 or mani:DP067_03585 or dsw:QR90_05065 or sgq:SGLAD_v1c04160 | -
rxn00143_c: S-Adenosyl-L-homocysteine homocysteinylribohydrolase | H2O + S-Adenosyl-homocysteine ⇌ S-Ribosylhomocysteine + Adenine | cytosol | 3.2.2.9 | cjd:JJD26997_0124 or ctak:4412677_00182 | -
rxn30734_c: 5'-methylthioadenosine nucleosidase | 5-Methylthioadenosine + H2O ⇌ 5-Methylthio-D-ribose + Adenine | cytosol | 3.2.2.16, 3.2.2.9 | cjd:JJD26997_0124 or ctak:4412677_00182 | -
rxn14169_c: S-(5-deoxy-D-ribos-5-yl)-L-homocysteine homocysteine-lyase[(4S)-4,5-dihydroxypentan-2,3-dione-forming] | S-Ribosylhomocysteine → N-(3-Oxododecanoyl)homoserine lactone + Homocysteine | cytosol | 4.4.1.21 | cjd:JJD26997_0531 | -
rxn35345_c: 5-Methyltetrahydrofolate:L-homocysteine S-methyltransferase | Homocysteine + 5-Methyltetrahydrofolate ⇌ L-Methionine + Tetrahydrofolate | cytosol | 2.1.1.13 | daa:AKL17_2636 | -
rxn30731_c: L-Methionine methanethiol-lyase (deaminating) | H2O + L-Methionine → MTTL + NH3 + 2-Oxobutyrate | cytosol | 4.4.1.11 | cbi:CLJ_B0032 | -
rxn03057_c: 5-Methylthio-5-deoxy-D-ribose-1-phosphate ketol-isomerase | methylthioribose-1-phosphate ⇌ methylthioribulose-1-phosphate | cytosol | 5.3.1.23 | aae:aq_2114 | -
rxn04934_c: (R)-2-hydroxyacid:NAD+ oxidoreductase | (2R)-3-Sulfolactate + NAD ⇌ 3-Sulfopyruvate + NADH + H+ | cytosol | 1.1.1.272, 1.1.1.337 | cjd:JJD26997_1398 | -
rxn33740_c: L-Cysteate:2-oxoglutarate aminotransferase | L-Cysteate + 2-Oxoglutarate ⇌ L-Glutamate + 3-Sulfopyruvate | cytosol | 2.6.1.1 | cjd:JJD26997_1250 | -
rxn33295_c: 3-Sulfino-L-Alanine:2-Oxoglutarate Aminotransferase | 3-Sulfinoalanine + 2-Oxoglutarate ⇌ 3-Sulfinopyruvate + L-Glutamate | cytosol | 2.6.1.1 | cjd:JJD26997_1250 | -
rxn34671_c: CGT | L-Glutamate + Mercaptopyruvate ⇌ 2-Oxoglutarate + L-Cysteine | cytosol | 2.6.1.1, 2.6.1.3 | cjd:JJD26997_1250 | -
rxn33352_c: L-Cysteine Hydrogen-Sulfide-Lyase (Deaminating; Pyruvate-Forming) | H2O + L-Cysteine → NH3 + Pyruvate + H+ + H2S | cytosol | 4.1.99.1, 4.4.1.1, 4.4.1.28 | cjd:JJD26997_0259 | -
rxn01735_c: L-Cystine L-Cysteine-Lyase (Deaminating) | L-Cystine + H2O ⇌ Thiocysteine + NH3 + Pyruvate | cytosol | 4.4.1.1, 4.4.1.8 | cjd:JJD26997_0259 | -
rxn32343_c: Cysteine Synthase | H2S + O-Acetyl-L-serine → Acetate + L-Cysteine | cytosol | 2.5.1.47, 2.5.1.65 | cjd:JJD26997_0902 | -
rxn02228_c: 3-Mercaptolactate:NAD+ oxidoreductase | 3-Mercaptolactate + NAD ⇌ Mercaptopyruvate + NADH + H+ | cytosol | 1.1.1.27 | cjer:H730_06775 | -
rxn27109_c: Serine Acetyltransferase | Acetyl-CoA + L-Serine ⇌ CoA + O-Acetyl-L-serine | cytosol | 2.3.1.30 | cjd:JJD26997_1249 or lic:LIC_12184 | -
rxn00426_c: L-Serine hydro-lyase (deaminating) | L-Serine ⇌ Dehydroalanine + H2O | cytosol | 4.3.1.17 | cjd:JJD26997_1984 | -
rxn30634_c: Beta-cystathionase | (2R)-2-azaniumyl-4-{[(2R)-2-azaniumyl-2-carboxylatoethyl]sulfanyl}butanoate + H2O → NH3 + Pyruvate + Homocysteine | cytosol | 4.4.1.8 | cjd:JJD26997_0259 | -